AGORA2 Staphylococcus aureus subsp aureus VRS11a: Nucleotide salvage pathway
Organism: Staphylococcus aureus subsp aureus VRS11a
4 reactions and 4 genes.

- Adenine + 5-Phospho-alpha-D-ribose 1-diphosphate => AMP + Diphosphate in the cytosol. Adenine Phosphoribosyltransferase (EC 2.4.2.7, 2.4.2.8), encoded by MQU_RS13410. Rhea 16612; KEGG R00190; MetaNetX MNXR95482.
- Guanine + 5-Phospho-alpha-D-ribose 1-diphosphate => GMP + Diphosphate in the cytosol. Guanine Phosphoribosyltransferase (EC 2.4.2.22, 2.4.2.7, 2.4.2.8), encoded by MQU_RS07930. Rhea 25427; KEGG R01229; MetaNetX MNXR100409.
- Hypoxanthine + 5-Phospho-alpha-D-ribose 1-diphosphate => IMP + Diphosphate in the cytosol. Hypoxanthine Phosphoribosyltransferase (Hypoxanthine) (EC 2.4.2.8), encoded by MQU_RS07930. Rhea 17976; KEGG R01132; MetaNetX MNXR100752.
- 5-Phospho-alpha-D-ribose 1-diphosphate + uracil => Diphosphate + UMP in the cytosol. uracil phosphoribosyltransferase (EC 2.4.2.9), encoded by MQU_RS11245 and (MQU_RS15795 or MQU_RS11245). KEGG R00966; MetaNetX MNXR105142.